SRR9205614.asm1 (Gibbons-Lab/2021_microbiome_course_data): Nicotinate and nicotinamide metabolism
Organism: an organism or community that the file does not name
3 reactions and 3 genes.
The model file names no subsystems; reactions are grouped by the subsystem or pathway that their identifiers have in BiGG, VMH, KEGG or MetaCyc, so a group may be only a fragment of its pathway.

- L-Aspartate + NAD+ => 2 H+ + Iminoaspartate + NADH in the cytosol. L-aspartate oxidase (EC 1.4.1.21), encoded by k141_125_88 or k141_49_44.
- L-Aspartate + NADP+ => 2 H+ + Iminoaspartate + NADPH in the cytosol. L-aspartate oxidase (EC 1.4.1.21), encoded by k141_125_88 or k141_49_44.
- H+ + Nicotinate + 5-Phospho-alpha-D-ribose 1-diphosphate <=> Nicotinate D-ribonucleotide + Diphosphate in the cytosol. NAPRTase (rev) (EC 2.4.2.11), encoded by k141_20_13.